A KEGG organism pathway
Organism: Thermoanaerobacterium thermosaccharolyticum M0795 (Prokaryotes > Bacteria > Clostridia > Thermoanaerobacterium)
The steps and any description are KEGG's general ones. This genome's genes are matched to them by orthology.

Reaction sequence 1:
Step 1: Acetyl-[acyl-carrier protein] + Malonyl-[acyl-carrier protein] => Acetoacetyl-[acp]. Acetyl-[acyl-carrier protein] + Malonyl-[acyl-carrier protein] <=> Acetoacetyl-[acp] + CO2 + Acyl-carrier protein (R04355, EC 2.3.1.179). Catalysed by 3-oxoacyl-[acyl-carrier-protein] synthase II: Thethe_01457.
Step 2: Acetoacetyl-[acp] <=> (3R)-3-Hydroxybutanoyl-[acyl-carrier protein]. (3R)-3-Hydroxybutanoyl-[acyl-carrier protein] + NADP+ <=> Acetoacetyl-[acp] + NADPH + H+ (R04533, EC 1.1.1.100). Catalysed by 3-oxoacyl-[acyl-carrier protein] reductase: Thethe_01459, Thethe_00058.
Step 3: (3R)-3-Hydroxybutanoyl-[acyl-carrier protein] <=> But-2-enoyl-[acyl-carrier protein]. (3R)-3-Hydroxybutanoyl-[acyl-carrier protein] <=> But-2-enoyl-[acyl-carrier protein] + H2O (R04428, EC 4.2.1.59). Catalysed by 3-hydroxyacyl-[acyl-carrier-protein] dehydratase: Thethe_02556.
Step 4: But-2-enoyl-[acyl-carrier protein] <=> Butyryl-[acp]. Butyryl-[acp] + NAD+ <=> But-2-enoyl-[acyl-carrier protein] + NADH + H+ (R04429, EC 1.3.1.9). Catalysed by enoyl-[acyl-carrier protein] reductase II: Thethe_01461.
Step 5: Butyryl-[acp] + Malonyl-[acyl-carrier protein] => 3-Oxohexanoyl-[acp]. Butyryl-[acp] + Malonyl-[acyl-carrier protein] <=> 3-Oxohexanoyl-[acp] + CO2 + Acyl-carrier protein (R04952, EC 2.3.1.179). Catalysed by 3-oxoacyl-[acyl-carrier-protein] synthase II: Thethe_01457.
Step 6: 3-Oxohexanoyl-[acp] <=> (3R)-3-Hydroxyhexanoyl-[acyl-carrier protein]. (3R)-3-Hydroxyhexanoyl-[acyl-carrier protein] + NADP+ <=> 3-Oxohexanoyl-[acp] + NADPH + H+ (R04953, EC 1.1.1.100). Catalysed by 3-oxoacyl-[acyl-carrier protein] reductase: Thethe_01459, Thethe_00058.
Step 7: (3R)-3-Hydroxyhexanoyl-[acyl-carrier protein] <=> trans-Hex-2-enoyl-[acp]. (3R)-3-Hydroxyhexanoyl-[acyl-carrier protein] <=> trans-Hex-2-enoyl-[acp] + H2O (R04954, EC 4.2.1.59). Catalysed by 3-hydroxyacyl-[acyl-carrier-protein] dehydratase: Thethe_02556.
Step 8: trans-Hex-2-enoyl-[acp] <=> Hexanoyl-[acp]. Hexanoyl-[acp] + NAD+ <=> trans-Hex-2-enoyl-[acp] + NADH + H+ (R04955, EC 1.3.1.9). Catalysed by enoyl-[acyl-carrier protein] reductase II: Thethe_01461.
Step 9: Hexanoyl-[acp] + Malonyl-[acyl-carrier protein] => 3-Oxooctanoyl-[acp]. Hexanoyl-[acp] + Malonyl-[acyl-carrier protein] <=> 3-Oxooctanoyl-[acp] + CO2 + Acyl-carrier protein (R04957, EC 2.3.1.179). Catalysed by 3-oxoacyl-[acyl-carrier-protein] synthase II: Thethe_01457.
Step 10: 3-Oxooctanoyl-[acp] <=> (3R)-3-Hydroxyoctanoyl-[acyl-carrier protein]. (3R)-3-Hydroxyoctanoyl-[acyl-carrier protein] + NADP+ <=> 3-Oxooctanoyl-[acp] + NADPH + H+ (R04536, EC 1.1.1.100). Catalysed by 3-oxoacyl-[acyl-carrier protein] reductase: Thethe_01459, Thethe_00058.
Step 11: (3R)-3-Hydroxyoctanoyl-[acyl-carrier protein] <=> trans-Oct-2-enoyl-[acp]. (3R)-3-Hydroxyoctanoyl-[acyl-carrier protein] <=> trans-Oct-2-enoyl-[acp] + H2O (R04537, EC 4.2.1.59). Catalysed by 3-hydroxyacyl-[acyl-carrier-protein] dehydratase: Thethe_02556.
Step 12: trans-Oct-2-enoyl-[acp] <=> Octanoyl-[acp]. Octanoyl-[acp] + NAD+ <=> trans-Oct-2-enoyl-[acp] + NADH + H+ (R04958, EC 1.3.1.9). Catalysed by enoyl-[acyl-carrier protein] reductase II: Thethe_01461.
Step 13: Octanoyl-[acp] + Malonyl-[acyl-carrier protein] => 3-Oxodecanoyl-[acp]. Octanoyl-[acp] + Malonyl-[acyl-carrier protein] <=> 3-Oxodecanoyl-[acp] + CO2 + Acyl-carrier protein (R04960, EC 2.3.1.179). Catalysed by 3-oxoacyl-[acyl-carrier-protein] synthase II: Thethe_01457.
Step 14: 3-Oxodecanoyl-[acp] <=> (3R)-3-Hydroxydecanoyl-[acyl-carrier protein]. (3R)-3-Hydroxydecanoyl-[acyl-carrier protein] + NADP+ <=> 3-Oxodecanoyl-[acp] + NADPH (R04534, EC 1.1.1.100). Catalysed by 3-oxoacyl-[acyl-carrier protein] reductase: Thethe_01459, Thethe_00058.
Step 15: (3R)-3-Hydroxydecanoyl-[acyl-carrier protein] <=> trans-Dec-2-enoyl-[acp]. (3R)-3-Hydroxydecanoyl-[acyl-carrier protein] <=> trans-Dec-2-enoyl-[acp] + H2O (R04535, EC 4.2.1.59). Catalysed by 3-hydroxyacyl-[acyl-carrier-protein] dehydratase: Thethe_02556.
Step 16: trans-Dec-2-enoyl-[acp] <=> Decanoyl-[acp]. Decanoyl-[acp] + NAD+ <=> trans-Dec-2-enoyl-[acp] + NADH + H+ (R04961, EC 1.3.1.9). Catalysed by enoyl-[acyl-carrier protein] reductase II: Thethe_01461.
Step 17: Decanoyl-[acp] + Malonyl-[acyl-carrier protein] => 3-Oxododecanoyl-[acp]. Decanoyl-[acp] + Malonyl-[acyl-carrier protein] <=> 3-Oxododecanoyl-[acp] + CO2 + Acyl-carrier protein (R04963, EC 2.3.1.179). Catalysed by 3-oxoacyl-[acyl-carrier-protein] synthase II: Thethe_01457.
Step 18: 3-Oxododecanoyl-[acp] <=> (3R)-3-Hydroxydodecanoyl-[acyl-carrier protein]. (3R)-3-Hydroxydodecanoyl-[acyl-carrier protein] + NADP+ <=> 3-Oxododecanoyl-[acp] + NADPH + H+ (R04964, EC 1.1.1.100). Catalysed by 3-oxoacyl-[acyl-carrier protein] reductase: Thethe_01459, Thethe_00058.
Step 19: (3R)-3-Hydroxydodecanoyl-[acyl-carrier protein] <=> trans-Dodec-2-enoyl-[acp]. (3R)-3-Hydroxydodecanoyl-[acyl-carrier protein] <=> trans-Dodec-2-enoyl-[acp] + H2O (R04965, EC 4.2.1.59). Catalysed by 3-hydroxyacyl-[acyl-carrier-protein] dehydratase: Thethe_02556.
Step 20: trans-Dodec-2-enoyl-[acp] <=> Dodecanoyl-[acyl-carrier protein]. Dodecanoyl-[acyl-carrier protein] + NAD+ <=> trans-Dodec-2-enoyl-[acp] + NADH + H+ (R04724, EC 1.3.1.9). Catalysed by enoyl-[acyl-carrier protein] reductase II: Thethe_01461.
Step 21: Dodecanoyl-[acyl-carrier protein] + Malonyl-[acyl-carrier protein] => 3-Oxotetradecanoyl-[acp]. Dodecanoyl-[acyl-carrier protein] + Malonyl-[acyl-carrier protein] <=> 3-Oxotetradecanoyl-[acp] + CO2 + Acyl-carrier protein (R04726, EC 2.3.1.179). Catalysed by 3-oxoacyl-[acyl-carrier-protein] synthase II: Thethe_01457.
Step 22: 3-Oxotetradecanoyl-[acp] <=> (3R)-3-Hydroxytetradecanoyl-[acyl-carrier protein]. (3R)-3-Hydroxytetradecanoyl-[acyl-carrier protein] + NADP+ <=> 3-Oxotetradecanoyl-[acp] + NADPH + H+ (R04566, EC 1.1.1.100). Catalysed by 3-oxoacyl-[acyl-carrier protein] reductase: Thethe_01459, Thethe_00058.
Step 23: (3R)-3-Hydroxytetradecanoyl-[acyl-carrier protein] <=> trans-Tetradec-2-enoyl-[acp]. (3R)-3-Hydroxytetradecanoyl-[acyl-carrier protein] <=> trans-Tetradec-2-enoyl-[acp] + H2O (R04568, EC 4.2.1.59). Catalysed by 3-hydroxyacyl-[acyl-carrier-protein] dehydratase: Thethe_02556.
Step 24: trans-Tetradec-2-enoyl-[acp] <=> Tetradecanoyl-[acp]. Tetradecanoyl-[acp] + NAD+ <=> trans-Tetradec-2-enoyl-[acp] + NADH + H+ (R04966, EC 1.3.1.9). Catalysed by enoyl-[acyl-carrier protein] reductase II: Thethe_01461.
Step 25: Tetradecanoyl-[acp] + Malonyl-[acyl-carrier protein] => 3-Oxohexadecanoyl-[acp]. Tetradecanoyl-[acp] + Malonyl-[acyl-carrier protein] <=> 3-Oxohexadecanoyl-[acp] + CO2 + Acyl-carrier protein (R04968, EC 2.3.1.179). Catalysed by 3-oxoacyl-[acyl-carrier-protein] synthase II: Thethe_01457.
Step 26: 3-Oxohexadecanoyl-[acp] <=> (3R)-3-Hydroxypalmitoyl-[acyl-carrier protein]. (3R)-3-Hydroxypalmitoyl-[acyl-carrier protein] + NADP+ <=> 3-Oxohexadecanoyl-[acp] + NADPH + H+ (R04543, EC 1.1.1.100). Catalysed by 3-oxoacyl-[acyl-carrier protein] reductase: Thethe_01459, Thethe_00058.
Step 27: (3R)-3-Hydroxypalmitoyl-[acyl-carrier protein] <=> trans-Hexadec-2-enoyl-[acp]. (3R)-3-Hydroxypalmitoyl-[acyl-carrier protein] <=> trans-Hexadec-2-enoyl-[acp] + H2O (R04544, EC 4.2.1.59). Catalysed by 3-hydroxyacyl-[acyl-carrier-protein] dehydratase: Thethe_02556.
Step 28: trans-Hexadec-2-enoyl-[acp] <=> Hexadecanoyl-[acp]. Hexadecanoyl-[acp] + NAD+ <=> trans-Hexadec-2-enoyl-[acp] + NADH + H+ (R04969, EC 1.3.1.9). Catalysed by enoyl-[acyl-carrier protein] reductase II: Thethe_01461.

Reaction sequence 2 (genes listed for only part of it):
Step 1: Acetyl-CoA <=> Malonyl-CoA. Reaction R00742. No gene is listed for this step.
Step 2: Malonyl-CoA => Malonyl-[acyl-carrier protein]. Malonyl-CoA + Acyl-carrier protein <=> CoA + Malonyl-[acyl-carrier protein] (R01626, EC 2.3.1.39). Catalysed by [acyl-carrier-protein] S-malonyltransferase: Thethe_01460.
Step 3: From the substrate of step 1: Acetyl-CoA => Acetyl-[acyl-carrier protein]. Reaction R01624. No gene is listed for this step.
Step 4: Acetyl-[acyl-carrier protein] + Malonyl-[acyl-carrier protein] => Acetoacetyl-[acp]. Reaction R04355 (Thethe_01457), as in step 1 of reaction sequence 1.
  Alternative to steps 3-4: Acetyl-CoA + Malonyl-[acyl-carrier protein] => Acetoacetyl-[acp]. Acetyl-CoA + Malonyl-[acyl-carrier protein] <=> Acetoacetyl-[acp] + CoA + CO2 (R10707, EC 2.3.1.180). Catalysed by 3-oxoacyl-[acyl-carrier-protein] synthase III: Thethe_01462.

Further reactions:
  Hexadecanoic acid => Palmitoyl-CoA. ATP + Hexadecanoic acid + CoA <=> AMP + Palmitoyl-CoA + Diphosphate (R01280, EC 6.2.1.3). Catalysed by long-chain-fatty-acid---CoA ligase: Thethe_00639.
  Acyl-[acyl-carrier protein] + Malonyl-[acyl-carrier protein] => 3-Oxoacyl-[acyl-carrier protein]. Acyl-[acyl-carrier protein] + Malonyl-[acyl-carrier protein] <=> 3-Oxoacyl-[acyl-carrier protein] + CO2 + Acyl-carrier protein (R02768, EC 2.3.1.179). Catalysed by 3-oxoacyl-[acyl-carrier-protein] synthase II: Thethe_01457.
  3-Oxoacyl-[acyl-carrier protein] <=> (3R)-3-Hydroxyacyl-[acyl-carrier protein]. (3R)-3-Hydroxyacyl-[acyl-carrier protein] + NADP+ <=> 3-Oxoacyl-[acyl-carrier protein] + NADPH + H+ (R02767, EC 1.1.1.100). Catalysed by 3-oxoacyl-[acyl-carrier protein] reductase: Thethe_01459, Thethe_00058.
  (3R)-3-Hydroxyacyl-[acyl-carrier protein] <=> trans-2,3-Dehydroacyl-[acyl-carrier protein]. (3R)-3-Hydroxyacyl-[acyl-carrier protein] <=> trans-2,3-Dehydroacyl-[acyl-carrier protein] + H2O (R10208, EC 4.2.1.59). Catalysed by 3-hydroxyacyl-[acyl-carrier-protein] dehydratase: Thethe_02556.
  trans-2,3-Dehydroacyl-[acyl-carrier protein] <=> Acyl-[acyl-carrier protein]. Acyl-[acyl-carrier protein] + NAD+ <=> trans-2,3-Dehydroacyl-[acyl-carrier protein] + NADH + H+ (R01403, EC 1.3.1.9). Catalysed by enoyl-[acyl-carrier protein] reductase II: Thethe_01461.
  Hexadecanoyl-[acp] + Malonyl-[acyl-carrier protein] => 3-Oxostearoyl-[acp]. Hexadecanoyl-[acp] + Malonyl-[acyl-carrier protein] <=> 3-Oxostearoyl-[acp] + Acyl-carrier protein + CO2 (R07762, EC 2.3.1.179). Catalysed by 3-oxoacyl-[acyl-carrier-protein] synthase II: Thethe_01457.
  3-Oxostearoyl-[acp] <=> (3R)-3-Hydroxyoctadecanoyl-[acyl-carrier protein]. 3-Oxostearoyl-[acp] + NADPH + H+ <=> (3R)-3-Hydroxyoctadecanoyl-[acyl-carrier protein] + NADP+ (R07763, EC 1.1.1.100). Catalysed by 3-oxoacyl-[acyl-carrier protein] reductase: Thethe_01459, Thethe_00058.
  (3R)-3-Hydroxyoctadecanoyl-[acyl-carrier protein] <=> (2E)-Octadecenoyl-[acp]. (3R)-3-Hydroxyoctadecanoyl-[acyl-carrier protein] <=> (2E)-Octadecenoyl-[acp] + H2O (R07764, EC 2.3.1.-, 4.2.1.-). Catalysed by 3-hydroxyacyl-[acyl-carrier-protein] dehydratase: Thethe_02556.
  (2E)-Octadecenoyl-[acp] <=> Octadecanoyl-[acyl-carrier protein]. (2E)-Octadecenoyl-[acp] + NADH + H+ <=> Octadecanoyl-[acyl-carrier protein] + NAD+ (R07765, EC 1.3.1.9). Catalysed by enoyl-[acyl-carrier protein] reductase II: Thethe_01461.
  Long-chain fatty acid => Long-chain acyl-CoA. ATP + Long-chain fatty acid + CoA <=> AMP + Diphosphate + Long-chain acyl-CoA (R00390, EC 6.2.1.3). Catalysed by long-chain-fatty-acid---CoA ligase: Thethe_00639.

Other genes on the map:
  Thethe_01458: acyl carrier protein [K02078]

This pathway is Fatty acid biosynthesis - Thermoanaerobacterium thermosaccharolyticum M0795.
KEGG pathway tto00061
Class: Metabolism > Lipid metabolism

Modules complete in this genome:
  beta-Oxidation, acyl-CoA synthesis (M00086)
  Fatty acid biosynthesis, elongation (M00083)
